Rab11 family-interacting protein 2 (gene RAB11FIP2, UniProt Q7L804, HMDBP08540, locus 10q26.11); also called NRip11, Rab11-FIP2 (part 10 of 11)

Organism: Homo sapiens

Associated metabolites:
PA(24:0/22:6(5Z,7Z,10Z,13Z,16Z,19Z)-OH(4)); PA(24:0/22:6(5Z,8E,10Z,13Z,15E,19Z)-2OH(7S, 17S)); PA(24:0/24:0); PA(24:0/24:1(15Z)); PA(24:0/5-iso PGF2VI); PA(24:0/6 keto-PGF1alpha); PA(24:0/LTE4); PA(24:0/PGD1); PA(24:0/PGD2); PA(24:0/PGE1); PA(24:0/PGE2); PA(24:0/PGF1alpha); PA(24:0/PGF2alpha); PA(24:0/PGJ2); PA(24:0/TXB2); PA(24:1(15Z)/14:0); PA(24:1(15Z)/14:1(9Z)); PA(24:1(15Z)/15:0); PA(24:1(15Z)/16:0); PA(24:1(15Z)/16:1(9Z)); PA(24:1(15Z)/18:0); PA(24:1(15Z)/18:1(11Z)); PA(24:1(15Z)/18:1(12Z)-2OH(9,10)); PA(24:1(15Z)/18:1(12Z)-O(9S,10R)); PA(24:1(15Z)/18:1(9Z)); PA(24:1(15Z)/18:1(9Z)-O(12,13)); PA(24:1(15Z)/18:2(10E,12Z)+=O(9)); PA(24:1(15Z)/18:2(9Z,11E)+=O(13)); PA(24:1(15Z)/18:2(9Z,12Z)); PA(24:1(15Z)/18:3(10,12,15)-OH(9)); PA(24:1(15Z)/18:3(6Z,9Z,12Z)); PA(24:1(15Z)/18:3(9,11,15)-OH(13)); PA(24:1(15Z)/18:3(9Z,12Z,15Z)); PA(24:1(15Z)/18:4(6Z,9Z,12Z,15Z)); PA(24:1(15Z)/20:0); PA(24:1(15Z)/20:1(11Z)); PA(24:1(15Z)/20:2(11Z,14Z)); PA(24:1(15Z)/20:3(5Z,11Z,14Z)-O(8,9)); PA(24:1(15Z)/20:3(5Z,8Z,11Z)); PA(24:1(15Z)/20:3(5Z,8Z,11Z)-O(14R,15S)); PA(24:1(15Z)/20:3(5Z,8Z,14Z)-O(11S,12R)); PA(24:1(15Z)/20:3(6,8,11)-OH(5)); PA(24:1(15Z)/20:3(8Z,11Z,14Z)); PA(24:1(15Z)/20:3(8Z,11Z,14Z)-2OH(5,6)); PA(24:1(15Z)/20:3(8Z,11Z,14Z)-O(5,6)); PA(24:1(15Z)/20:4(5E,8Z,12Z,14Z)-OH(11R)); PA(24:1(15Z)/20:4(5Z,7E,11Z,14Z)-OH(9)); PA(24:1(15Z)/20:4(5Z,8Z,10E,14Z)-OH(12S)); PA(24:1(15Z)/20:4(5Z,8Z,11Z,13E)+=O(15)); PA(24:1(15Z)/20:4(5Z,8Z,11Z,13E)-OH(15S)); PA(24:1(15Z)/20:4(5Z,8Z,11Z,14Z)); PA(24:1(15Z)/20:4(5Z,8Z,11Z,14Z)-OH(16R)); PA(24:1(15Z)/20:4(5Z,8Z,11Z,14Z)-OH(17)); PA(24:1(15Z)/20:4(5Z,8Z,11Z,14Z)-OH(18R)); PA(24:1(15Z)/20:4(5Z,8Z,11Z,14Z)-OH(19S)); PA(24:1(15Z)/20:4(5Z,8Z,11Z,14Z)-OH(20)); PA(24:1(15Z)/20:4(6E,8Z,11Z,13E)-2OH(5S,15S)); PA(24:1(15Z)/20:4(6E,8Z,11Z,14Z)+=O(5)); PA(24:1(15Z)/20:4(6E,8Z,11Z,14Z)-OH(5S)); PA(24:1(15Z)/20:4(6Z,8E,10E,14Z)-2OH(5S,12R)); PA(24:1(15Z)/20:4(7E,9E,11Z,13E)-3OH(5S,6R,15S)); PA(24:1(15Z)/20:4(8Z,11Z,14Z,17Z)); PA(24:1(15Z)/20:4(8Z,11Z,14Z,17Z)-2OH(5S,6R)); PA(24:1(15Z)/20:5(5Z,8Z,10E,14Z,17Z)-OH(12)); PA(24:1(15Z)/20:5(5Z,8Z,11Z,14Z,16E)-OH(18)); PA(24:1(15Z)/20:5(5Z,8Z,11Z,14Z,16E)-OH(18R)); PA(24:1(15Z)/20:5(5Z,8Z,11Z,14Z,17Z)); PA(24:1(15Z)/20:5(6E,8Z,11Z,14Z,17Z)-OH(5)); PA(24:1(15Z)/20:5(7Z,9Z,11E,13E,17Z)-3OH(5,6,15)); PA(24:1(15Z)/22:0); PA(24:1(15Z)/22:1(13Z)); PA(24:1(15Z)/22:2(13Z,16Z)); PA(24:1(15Z)/22:4(7Z,10Z,13Z,16Z)); PA(24:1(15Z)/22:5(4Z,7Z,10Z,13Z,16Z)); PA(24:1(15Z)/22:5(4Z,7Z,10Z,13Z,19Z)-O(16,17)); PA(24:1(15Z)/22:5(7Z,10Z,13Z,16Z,19Z)); PA(24:1(15Z)/22:6(4Z,7Z,10Z,12E,16Z,19Z)-OH(14)); PA(24:1(15Z)/22:6(4Z,7Z,10Z,13E,15E,19Z)-OH(17)); PA(24:1(15Z)/22:6(4Z,7Z,10Z,13Z,16Z,19Z)); PA(24:1(15Z)/22:6(4Z,7Z,11E,13Z,15E,19Z)-2OH(10S,17)); PA(24:1(15Z)/22:6(4Z,8Z,10Z,13Z,16Z,19Z)-OH(7)); PA(24:1(15Z)/22:6(5Z,7Z,10Z,13Z,16Z,19Z)-OH(4)); PA(24:1(15Z)/22:6(5Z,8E,10Z,13Z,15E,19Z)-2OH(7S, 17S)); PA(24:1(15Z)/24:0); PA(24:1(15Z)/24:1(15Z)); PA(24:1(15Z)/5-iso PGF2VI); PA(24:1(15Z)/6 keto-PGF1alpha); PA(24:1(15Z)/LTE4); PA(24:1(15Z)/PGD1); PA(24:1(15Z)/PGD2); PA(24:1(15Z)/PGE1); PA(24:1(15Z)/PGE2); PA(24:1(15Z)/PGF1alpha); PA(24:1(15Z)/PGF2alpha); PA(24:1(15Z)/PGJ2); PA(24:1(15Z)/TXB2); PA(2:0/18:1(12Z)-2OH(9,10)); PA(2:0/18:1(12Z)-O(9S,10R)); PA(2:0/18:1(9Z)-O(12,13)); PA(2:0/18:2(10E,12Z)+=O(9)); PA(2:0/18:2(9Z,11E)+=O(13)); PA(2:0/18:3(10,12,15)-OH(9)); PA(2:0/18:3(9,11,15)-OH(13)); PA(2:0/20:3(5Z,11Z,14Z)-O(8,9)); PA(2:0/20:3(5Z,8Z,11Z)-O(14R,15S)); PA(2:0/20:3(5Z,8Z,14Z)-O(11S,12R)); PA(2:0/20:3(6,8,11)-OH(5)); PA(2:0/20:3(8Z,11Z,14Z)-2OH(5,6)); PA(2:0/20:3(8Z,11Z,14Z)-O(5,6)); PA(2:0/20:4(5E,8Z,12Z,14Z)-OH(11R)); PA(2:0/20:4(5Z,7E,11Z,14Z)-OH(9)); PA(2:0/20:4(5Z,8Z,10E,14Z)-OH(12S)); PA(2:0/20:4(5Z,8Z,11Z,13E)+=O(15)); PA(2:0/20:4(5Z,8Z,11Z,13E)-OH(15S)); PA(2:0/20:4(5Z,8Z,11Z,14Z)-OH(16R)); PA(2:0/20:4(5Z,8Z,11Z,14Z)-OH(17)); PA(2:0/20:4(5Z,8Z,11Z,14Z)-OH(18R)); PA(2:0/20:4(5Z,8Z,11Z,14Z)-OH(19S)); PA(2:0/20:4(5Z,8Z,11Z,14Z)-OH(20)); PA(2:0/20:4(6E,8Z,11Z,13E)-2OH(5S,15S)); PA(2:0/20:4(6E,8Z,11Z,14Z)+=O(5)); PA(2:0/20:4(6E,8Z,11Z,14Z)-OH(5S)); PA(2:0/20:4(6Z,8E,10E,14Z)-2OH(5S,12R)); PA(2:0/20:4(7E,9E,11Z,13E)-3OH(5S,6R,15S)); PA(2:0/20:5(5Z,8Z,10E,14Z,17Z)-OH(12)); PA(2:0/20:5(5Z,8Z,11Z,14Z,16E)-OH(18)); PA(2:0/20:5(5Z,8Z,11Z,14Z,16E)-OH(18R)); PA(2:0/20:5(6E,8Z,11Z,14Z,17Z)-OH(5)); PA(2:0/20:5(7Z,9Z,11E,13E,17Z)-3OH(5,6,15)); PA(2:0/22:5(4Z,7Z,10Z,13Z,19Z)-O(16,17)); PA(2:0/22:6(4Z,7Z,10Z,12E,16Z,19Z)-OH(14)); PA(2:0/22:6(4Z,7Z,10Z,13E,15E,19Z)-OH(17)); PA(2:0/22:6(4Z,7Z,11E,13Z,15E,19Z)-2OH(10S,17)); PA(2:0/22:6(4Z,8Z,10Z,13Z,16Z,19Z)-OH(7)); PA(2:0/22:6(5Z,7Z,10Z,13Z,16Z,19Z)-OH(4)); PA(2:0/22:6(5Z,8E,10Z,13Z,15E,19Z)-2OH(7S, 17S)); PA(2:0/5-iso PGF2VI); PA(2:0/6 keto-PGF1alpha); PA(2:0/LTE4); PA(2:0/PGD1); PA(2:0/PGD2); PA(2:0/PGE1); PA(2:0/PGE2); PA(2:0/PGF1alpha); PA(2:0/PGF2alpha); PA(2:0/PGJ2); PA(2:0/TXB2); PA(5-iso PGF2VI/10:0); PA(5-iso PGF2VI/12:0); PA(5-iso PGF2VI/13:0); PA(5-iso PGF2VI/14:0); PA(5-iso PGF2VI/14:1(9Z)); PA(5-iso PGF2VI/15:0); PA(5-iso PGF2VI/16:0); PA(5-iso PGF2VI/17:0); PA(5-iso PGF2VI/18:0); PA(5-iso PGF2VI/18:1(11Z)); PA(5-iso PGF2VI/18:1(9Z)); PA(5-iso PGF2VI/18:2(9Z,11Z)); PA(5-iso PGF2VI/18:2(9Z,12Z)); PA(5-iso PGF2VI/18:3(6Z,9Z,12Z)); PA(5-iso PGF2VI/18:3(9Z,12Z,15Z)); PA(5-iso PGF2VI/18:4(6Z,9Z,12Z,15Z)); PA(5-iso PGF2VI/19:0); PA(5-iso PGF2VI/19:2(10Z,13Z)); PA(5-iso PGF2VI/20:0); PA(5-iso PGF2VI/20:1(11Z)); PA(5-iso PGF2VI/20:2(11Z,14Z)); PA(5-iso PGF2VI/20:3(5Z,8Z,11Z)); PA(5-iso PGF2VI/20:3(8Z,11Z,14Z)); PA(5-iso PGF2VI/20:4(5Z,8Z,11Z,14Z)); PA(5-iso PGF2VI/20:4(8Z,11Z,14Z,17Z)); PA(5-iso PGF2VI/20:5(5Z,8Z,11Z,14Z,17Z)); PA(5-iso PGF2VI/21:0); PA(5-iso PGF2VI/22:0); PA(5-iso PGF2VI/22:1(13Z)); PA(5-iso PGF2VI/22:2(13Z,16Z)); PA(5-iso PGF2VI/22:4(7Z,10Z,13Z,16Z)); PA(5-iso PGF2VI/22:5(4Z,7Z,10Z,13Z,16Z)); PA(5-iso PGF2VI/22:5(7Z,10Z,13Z,16Z,19Z)); PA(5-iso PGF2VI/22:6(4Z,7Z,10Z,13Z,16Z,19Z)); PA(5-iso PGF2VI/24:0); PA(5-iso PGF2VI/24:1(15Z)); PA(5-iso PGF2VI/2:0); PA(5-iso PGF2VI/8:0); PA(5-iso PGF2VI/a-13:0); PA(5-iso PGF2VI/a-15:0); PA(5-iso PGF2VI/a-17:0); PA(5-iso PGF2VI/a-21:0); PA(5-iso PGF2VI/a-25:0); PA(5-iso PGF2VI/i-12:0); PA(5-iso PGF2VI/i-13:0); PA(5-iso PGF2VI/i-14:0); PA(5-iso PGF2VI/i-15:0); PA(5-iso PGF2VI/i-16:0); PA(5-iso PGF2VI/i-17:0); PA(5-iso PGF2VI/i-18:0); PA(5-iso PGF2VI/i-19:0); PA(5-iso PGF2VI/i-20:0); PA(5-iso PGF2VI/i-21:0); PA(5-iso PGF2VI/i-22:0); PA(5-iso PGF2VI/i-24:0); PA(5-iso PGF2VI/P-16:0); PA(6 keto-PGF1alpha/10:0); PA(6 keto-PGF1alpha/12:0); PA(6 keto-PGF1alpha/13:0); PA(6 keto-PGF1alpha/14:0); PA(6 keto-PGF1alpha/14:1(9Z)); PA(6 keto-PGF1alpha/15:0); PA(6 keto-PGF1alpha/16:0); PA(6 keto-PGF1alpha/16:1(9Z)); PA(6 keto-PGF1alpha/17:0); PA(6 keto-PGF1alpha/18:0); PA(6 keto-PGF1alpha/18:1(11Z)); PA(6 keto-PGF1alpha/18:1(9Z)); PA(6 keto-PGF1alpha/18:2(9Z,11Z)); PA(6 keto-PGF1alpha/18:2(9Z,12Z)); PA(6 keto-PGF1alpha/18:3(6Z,9Z,12Z)); PA(6 keto-PGF1alpha/18:3(9Z,12Z,15Z)); PA(6 keto-PGF1alpha/18:4(6Z,9Z,12Z,15Z)); PA(6 keto-PGF1alpha/19:0); PA(6 keto-PGF1alpha/19:2(10Z,13Z)); PA(6 keto-PGF1alpha/20:0); PA(6 keto-PGF1alpha/20:1(11Z)); PA(6 keto-PGF1alpha/20:2(11Z,14Z)); PA(6 keto-PGF1alpha/20:3(5Z,8Z,11Z)); PA(6 keto-PGF1alpha/20:3(8Z,11Z,14Z)); PA(6 keto-PGF1alpha/20:4(5Z,8Z,11Z,14Z)); PA(6 keto-PGF1alpha/20:4(8Z,11Z,14Z,17Z)); PA(6 keto-PGF1alpha/20:5(5Z,8Z,11Z,14Z,17Z)); PA(6 keto-PGF1alpha/21:0); PA(6 keto-PGF1alpha/22:0); PA(6 keto-PGF1alpha/22:1(13Z)); PA(6 keto-PGF1alpha/22:2(13Z,16Z)); PA(6 keto-PGF1alpha/22:4(7Z,10Z,13Z,16Z)); PA(6 keto-PGF1alpha/22:5(4Z,7Z,10Z,13Z,16Z)); PA(6 keto-PGF1alpha/22:5(7Z,10Z,13Z,16Z,19Z)); PA(6 keto-PGF1alpha/22:6(4Z,7Z,10Z,13Z,16Z,19Z)); PA(6 keto-PGF1alpha/24:0); PA(6 keto-PGF1alpha/24:1(15Z)); PA(6 keto-PGF1alpha/2:0); PA(6 keto-PGF1alpha/8:0); PA(6 keto-PGF1alpha/a-13:0); PA(6 keto-PGF1alpha/a-15:0); PA(6 keto-PGF1alpha/a-17:0); PA(6 keto-PGF1alpha/a-21:0); PA(6 keto-PGF1alpha/a-25:0); PA(6 keto-PGF1alpha/i-12:0); PA(6 keto-PGF1alpha/i-13:0); PA(6 keto-PGF1alpha/i-14:0); PA(6 keto-PGF1alpha/i-15:0); PA(6 keto-PGF1alpha/i-16:0); PA(6 keto-PGF1alpha/i-17:0); PA(6 keto-PGF1alpha/i-18:0); PA(6 keto-PGF1alpha/i-19:0); PA(6 keto-PGF1alpha/i-20:0); PA(6 keto-PGF1alpha/i-21:0); PA(6 keto-PGF1alpha/i-22:0); PA(6 keto-PGF1alpha/i-24:0); PA(6 keto-PGF1alpha/P-16:0); PA(8:0/10:0); PA(8:0/12:0); PA(8:0/13:0); PA(8:0/14:0); PA(8:0/15:0); PA(8:0/16:0); PA(8:0/17:0); PA(8:0/18:0); PA(8:0/18:1(12Z)-2OH(9,10)); PA(8:0/18:1(12Z)-O(9S,10R)); PA(8:0/18:1(9Z)-O(12,13)); PA(8:0/18:2(10E,12Z)+=O(9)); PA(8:0/18:2(9Z,11E)+=O(13)); PA(8:0/18:3(10,12,15)-OH(9)); PA(8:0/18:3(9,11,15)-OH(13)); PA(8:0/19:0); PA(8:0/20:0); PA(8:0/20:3(5Z,11Z,14Z)-O(8,9)); PA(8:0/20:3(5Z,8Z,11Z)-O(14R,15S)); PA(8:0/20:3(5Z,8Z,14Z)-O(11S,12R)); PA(8:0/20:3(6,8,11)-OH(5)); PA(8:0/20:3(8Z,11Z,14Z)-2OH(5,6)); PA(8:0/20:3(8Z,11Z,14Z)-O(5,6)); PA(8:0/20:4(5E,8Z,12Z,14Z)-OH(11R)); PA(8:0/20:4(5Z,7E,11Z,14Z)-OH(9)); PA(8:0/20:4(5Z,8Z,10E,14Z)-OH(12S)); PA(8:0/20:4(5Z,8Z,11Z,13E)+=O(15)); PA(8:0/20:4(5Z,8Z,11Z,13E)-OH(15S)); PA(8:0/20:4(5Z,8Z,11Z,14Z)-OH(16R)); PA(8:0/20:4(5Z,8Z,11Z,14Z)-OH(17)); PA(8:0/20:4(5Z,8Z,11Z,14Z)-OH(18R)); PA(8:0/20:4(5Z,8Z,11Z,14Z)-OH(19S)); PA(8:0/20:4(5Z,8Z,11Z,14Z)-OH(20)); PA(8:0/20:4(6E,8Z,11Z,13E)-2OH(5S,15S)); PA(8:0/20:4(6E,8Z,11Z,14Z)+=O(5)); PA(8:0/20:4(6E,8Z,11Z,14Z)-OH(5S)); PA(8:0/20:4(6Z,8E,10E,14Z)-2OH(5S,12R)); PA(8:0/20:4(7E,9E,11Z,13E)-3OH(5S,6R,15S)); PA(8:0/20:4(8Z,11Z,14Z,17Z)-2OH(5S,6R)); PA(8:0/20:5(5Z,8Z,10E,14Z,17Z)-OH(12)); PA(8:0/20:5(5Z,8Z,11Z,14Z,16E)-OH(18)); PA(8:0/20:5(5Z,8Z,11Z,14Z,16E)-OH(18R)); PA(8:0/20:5(6E,8Z,11Z,14Z,17Z)-OH(5)); PA(8:0/20:5(7Z,9Z,11E,13E,17Z)-3OH(5,6,15)); PA(8:0/21:0); PA(8:0/22:0); PA(8:0/22:5(4Z,7Z,10Z,13Z,19Z)-O(16,17)); PA(8:0/22:6(4Z,7Z,10Z,12E,16Z,19Z)-OH(14)); PA(8:0/22:6(4Z,7Z,10Z,13E,15E,19Z)-OH(17)); PA(8:0/22:6(4Z,7Z,11E,13Z,15E,19Z)-2OH(10S,17)); PA(8:0/22:6(4Z,8Z,10Z,13Z,16Z,19Z)-OH(7)); PA(8:0/22:6(5Z,7Z,10Z,13Z,16Z,19Z)-OH(4)); PA(8:0/22:6(5Z,8E,10Z,13Z,15E,19Z)-2OH(7S, 17S)); PA(8:0/5-iso PGF2VI); PA(8:0/6 keto-PGF1alpha); PA(8:0/8:0); PA(8:0/a-13:0); PA(8:0/a-15:0); PA(8:0/a-17:0); PA(8:0/a-21:0); PA(8:0/a-25:0); PA(8:0/i-12:0); PA(8:0/i-13:0); PA(8:0/i-14:0); PA(8:0/i-15:0); PA(8:0/i-16:0); PA(8:0/i-17:0); PA(8:0/i-18:0); PA(8:0/i-19:0); PA(8:0/i-20:0); PA(8:0/i-21:0); PA(8:0/i-22:0); PA(8:0/i-24:0); PA(8:0/LTE4); PA(8:0/PGD1); PA(8:0/PGD2); PA(8:0/PGE1); PA(8:0/PGE2); PA(8:0/PGF1alpha); PA(8:0/PGF2alpha); PA(8:0/PGJ2); PA(8:0/TXB2); PA(a-13:0/18:1(12Z)-2OH(9,10)); PA(a-13:0/18:1(12Z)-O(9S,10R)); PA(a-13:0/18:1(9Z)-O(12,13)); PA(a-13:0/18:2(10E,12Z)+=O(9)); PA(a-13:0/18:2(9Z,11E)+=O(13)); PA(a-13:0/18:2(9Z,11Z)); PA(a-13:0/18:3(10,12,15)-OH(9)); PA(a-13:0/18:3(9,11,15)-OH(13)); PA(a-13:0/20:3(5Z,11Z,14Z)-O(8,9)); PA(a-13:0/20:3(5Z,8Z,11Z)-O(14R,15S)); PA(a-13:0/20:3(5Z,8Z,14Z)-O(11S,12R)); PA(a-13:0/20:3(6,8,11)-OH(5)); PA(a-13:0/20:3(8Z,11Z,14Z)-2OH(5,6)); PA(a-13:0/20:3(8Z,11Z,14Z)-O(5,6)); PA(a-13:0/20:4(5E,8Z,12Z,14Z)-OH(11R)); PA(a-13:0/20:4(5Z,7E,11Z,14Z)-OH(9)); PA(a-13:0/20:4(5Z,8Z,10E,14Z)-OH(12S)); PA(a-13:0/20:4(5Z,8Z,11Z,13E)+=O(15)); PA(a-13:0/20:4(5Z,8Z,11Z,13E)-OH(15S)); PA(a-13:0/20:4(5Z,8Z,11Z,14Z)-OH(16R)); PA(a-13:0/20:4(5Z,8Z,11Z,14Z)-OH(17)); PA(a-13:0/20:4(5Z,8Z,11Z,14Z)-OH(18R)); PA(a-13:0/20:4(5Z,8Z,11Z,14Z)-OH(19S)); PA(a-13:0/20:4(5Z,8Z,11Z,14Z)-OH(20)); PA(a-13:0/20:4(6E,8Z,11Z,13E)-2OH(5S,15S)); PA(a-13:0/20:4(6E,8Z,11Z,14Z)+=O(5)); PA(a-13:0/20:4(6E,8Z,11Z,14Z)-OH(5S)); PA(a-13:0/20:4(6Z,8E,10E,14Z)-2OH(5S,12R)); PA(a-13:0/20:4(7E,9E,11Z,13E)-3OH(5S,6R,15S)); PA(a-13:0/20:4(8Z,11Z,14Z,17Z)-2OH(5S,6R)); PA(a-13:0/20:5(5Z,8Z,10E,14Z,17Z)-OH(12)); PA(a-13:0/20:5(5Z,8Z,11Z,14Z,16E)-OH(18)); PA(a-13:0/20:5(5Z,8Z,11Z,14Z,16E)-OH(18R)); PA(a-13:0/20:5(6E,8Z,11Z,14Z,17Z)-OH(5)); PA(a-13:0/20:5(7Z,9Z,11E,13E,17Z)-3OH(5,6,15)); PA(a-13:0/22:5(4Z,7Z,10Z,13Z,19Z)-O(16,17)); PA(a-13:0/22:6(4Z,7Z,10Z,12E,16Z,19Z)-OH(14)); PA(a-13:0/22:6(4Z,7Z,10Z,13E,15E,19Z)-OH(17)); PA(a-13:0/22:6(4Z,7Z,11E,13Z,15E,19Z)-2OH(10S,17)); PA(a-13:0/22:6(4Z,8Z,10Z,13Z,16Z,19Z)-OH(7)); PA(a-13:0/22:6(5Z,7Z,10Z,13Z,16Z,19Z)-OH(4)); PA(a-13:0/22:6(5Z,8E,10Z,13Z,15E,19Z)-2OH(7S, 17S)); PA(a-13:0/5-iso PGF2VI); PA(a-13:0/6 keto-PGF1alpha); PA(a-13:0/a-13:0); PA(a-13:0/a-15:0); PA(a-13:0/a-17:0); PA(a-13:0/a-21:0); PA(a-13:0/a-25:0); PA(a-13:0/i-12:0); PA(a-13:0/i-13:0); PA(a-13:0/i-14:0); PA(a-13:0/i-15:0); PA(a-13:0/i-16:0); PA(a-13:0/i-17:0); PA(a-13:0/i-18:0); PA(a-13:0/i-19:0); PA(a-13:0/i-20:0); PA(a-13:0/i-21:0); PA(a-13:0/i-22:0); PA(a-13:0/i-24:0); PA(a-13:0/LTE4); PA(a-13:0/PGD1); PA(a-13:0/PGD2); PA(a-13:0/PGE1); PA(a-13:0/PGE2); PA(a-13:0/PGF1alpha); PA(a-13:0/PGF2alpha); PA(a-13:0/PGJ2); PA(a-13:0/TXB2); PA(a-15:0/18:1(12Z)-2OH(9,10)); PA(a-15:0/18:1(12Z)-O(9S,10R)); PA(a-15:0/18:1(9Z)-O(12,13)); PA(a-15:0/18:2(10E,12Z)+=O(9)); PA(a-15:0/18:2(9Z,11E)+=O(13)); PA(a-15:0/18:3(10,12,15)-OH(9)); PA(a-15:0/18:3(9,11,15)-OH(13)); PA(a-15:0/20:3(5Z,11Z,14Z)-O(8,9)); PA(a-15:0/20:3(5Z,8Z,11Z)-O(14R,15S)); PA(a-15:0/20:3(5Z,8Z,14Z)-O(11S,12R)); PA(a-15:0/20:3(6,8,11)-OH(5)); PA(a-15:0/20:3(8Z,11Z,14Z)-2OH(5,6)); PA(a-15:0/20:3(8Z,11Z,14Z)-O(5,6)); PA(a-15:0/20:4(5E,8Z,12Z,14Z)-OH(11R)); PA(a-15:0/20:4(5Z,7E,11Z,14Z)-OH(9)); PA(a-15:0/20:4(5Z,8Z,10E,14Z)-OH(12S)); PA(a-15:0/20:4(5Z,8Z,11Z,13E)+=O(15)); PA(a-15:0/20:4(5Z,8Z,11Z,13E)-OH(15S)); PA(a-15:0/20:4(5Z,8Z,11Z,14Z)-OH(16R)); PA(a-15:0/20:4(5Z,8Z,11Z,14Z)-OH(17)); PA(a-15:0/20:4(5Z,8Z,11Z,14Z)-OH(18R)); PA(a-15:0/20:4(5Z,8Z,11Z,14Z)-OH(19S)); PA(a-15:0/20:4(5Z,8Z,11Z,14Z)-OH(20)); PA(a-15:0/20:4(6E,8Z,11Z,13E)-2OH(5S,15S)); PA(a-15:0/20:4(6E,8Z,11Z,14Z)+=O(5)); PA(a-15:0/20:4(6E,8Z,11Z,14Z)-OH(5S)); PA(a-15:0/20:4(6Z,8E,10E,14Z)-2OH(5S,12R)); PA(a-15:0/20:4(7E,9E,11Z,13E)-3OH(5S,6R,15S)); PA(a-15:0/20:4(8Z,11Z,14Z,17Z)-2OH(5S,6R)); PA(a-15:0/20:5(5Z,8Z,10E,14Z,17Z)-OH(12)); PA(a-15:0/20:5(5Z,8Z,11Z,14Z,16E)-OH(18)); PA(a-15:0/20:5(5Z,8Z,11Z,14Z,16E)-OH(18R)); PA(a-15:0/20:5(6E,8Z,11Z,14Z,17Z)-OH(5)); PA(a-15:0/20:5(7Z,9Z,11E,13E,17Z)-3OH(5,6,15)); PA(a-15:0/22:5(4Z,7Z,10Z,13Z,19Z)-O(16,17)); PA(a-15:0/22:6(4Z,7Z,10Z,12E,16Z,19Z)-OH(14)); PA(a-15:0/22:6(4Z,7Z,10Z,13E,15E,19Z)-OH(17)); PA(a-15:0/22:6(4Z,7Z,11E,13Z,15E,19Z)-2OH(10S,17)); PA(a-15:0/22:6(4Z,8Z,10Z,13Z,16Z,19Z)-OH(7)); PA(a-15:0/22:6(5Z,7Z,10Z,13Z,16Z,19Z)-OH(4)); PA(a-15:0/22:6(5Z,8E,10Z,13Z,15E,19Z)-2OH(7S, 17S)); PA(a-15:0/5-iso PGF2VI); PA(a-15:0/6 keto-PGF1alpha); PA(a-15:0/LTE4); PA(a-15:0/PGD1); PA(a-15:0/PGD2); PA(a-15:0/PGE1); PA(a-15:0/PGE2); PA(a-15:0/PGF1alpha); PA(a-15:0/PGF2alpha); PA(a-15:0/PGJ2); PA(a-15:0/TXB2); PA(a-17:0/18:1(12Z)-2OH(9,10)); PA(a-17:0/18:1(12Z)-O(9S,10R)); PA(a-17:0/18:1(9Z)-O(12,13)); PA(a-17:0/18:2(10E,12Z)+=O(9)); PA(a-17:0/18:2(9Z,11E)+=O(13)); PA(a-17:0/18:3(10,12,15)-OH(9)); PA(a-17:0/18:3(9,11,15)-OH(13)); PA(a-17:0/20:3(5Z,11Z,14Z)-O(8,9)); PA(a-17:0/20:3(5Z,8Z,11Z)-O(14R,15S)); PA(a-17:0/20:3(5Z,8Z,14Z)-O(11S,12R)); PA(a-17:0/20:3(6,8,11)-OH(5)); PA(a-17:0/20:3(8Z,11Z,14Z)-2OH(5,6)); PA(a-17:0/20:3(8Z,11Z,14Z)-O(5,6)); PA(a-17:0/20:4(5E,8Z,12Z,14Z)-OH(11R)); PA(a-17:0/20:4(5Z,7E,11Z,14Z)-OH(9)); PA(a-17:0/20:4(5Z,8Z,10E,14Z)-OH(12S)); PA(a-17:0/20:4(5Z,8Z,11Z,13E)+=O(15)); PA(a-17:0/20:4(5Z,8Z,11Z,13E)-OH(15S)); PA(a-17:0/20:4(5Z,8Z,11Z,14Z)-OH(16R)); PA(a-17:0/20:4(5Z,8Z,11Z,14Z)-OH(17)); PA(a-17:0/20:4(5Z,8Z,11Z,14Z)-OH(18R)); PA(a-17:0/20:4(5Z,8Z,11Z,14Z)-OH(19S)); PA(a-17:0/20:4(5Z,8Z,11Z,14Z)-OH(20)); PA(a-17:0/20:4(6E,8Z,11Z,13E)-2OH(5S,15S)); PA(a-17:0/20:4(6E,8Z,11Z,14Z)+=O(5)); PA(a-17:0/20:4(6E,8Z,11Z,14Z)-OH(5S)); PA(a-17:0/20:4(6Z,8E,10E,14Z)-2OH(5S,12R)); PA(a-17:0/20:4(7E,9E,11Z,13E)-3OH(5S,6R,15S)); PA(a-17:0/20:4(8Z,11Z,14Z,17Z)-2OH(5S,6R)); PA(a-17:0/20:5(5Z,8Z,10E,14Z,17Z)-OH(12)); PA(a-17:0/20:5(5Z,8Z,11Z,14Z,16E)-OH(18)); PA(a-17:0/20:5(5Z,8Z,11Z,14Z,16E)-OH(18R)); PA(a-17:0/20:5(6E,8Z,11Z,14Z,17Z)-OH(5)); PA(a-17:0/20:5(7Z,9Z,11E,13E,17Z)-3OH(5,6,15)); PA(a-17:0/22:5(4Z,7Z,10Z,13Z,19Z)-O(16,17)); PA(a-17:0/22:6(4Z,7Z,10Z,12E,16Z,19Z)-OH(14)); PA(a-17:0/22:6(4Z,7Z,10Z,13E,15E,19Z)-OH(17)); PA(a-17:0/22:6(4Z,7Z,11E,13Z,15E,19Z)-2OH(10S,17)); PA(a-17:0/22:6(4Z,8Z,10Z,13Z,16Z,19Z)-OH(7)); PA(a-17:0/22:6(5Z,7Z,10Z,13Z,16Z,19Z)-OH(4)); PA(a-17:0/22:6(5Z,8E,10Z,13Z,15E,19Z)-2OH(7S, 17S)); PA(a-17:0/5-iso PGF2VI); PA(a-17:0/6 keto-PGF1alpha); PA(a-17:0/LTE4); PA(a-17:0/PGD1); PA(a-17:0/PGD2); PA(a-17:0/PGE1); PA(a-17:0/PGE2); PA(a-17:0/PGF1alpha); PA(a-17:0/PGF2alpha); PA(a-17:0/PGJ2); PA(a-17:0/TXB2); PA(a-21:0/10:0); PA(a-21:0/12:0); PA(a-21:0/13:0); PA(a-21:0/14:0); PA(a-21:0/15:0); PA(a-21:0/16:0); PA(a-21:0/17:0); PA(a-21:0/18:0); PA(a-21:0/18:1(12Z)-2OH(9,10)); PA(a-21:0/18:1(12Z)-O(9S,10R)); PA(a-21:0/18:1(9Z)-O(12,13)); PA(a-21:0/18:2(10E,12Z)+=O(9)); PA(a-21:0/18:2(9Z,11E)+=O(13)); PA(a-21:0/18:3(10,12,15)-OH(9)); PA(a-21:0/18:3(9,11,15)-OH(13)); PA(a-21:0/19:0); PA(a-21:0/20:0); PA(a-21:0/20:3(5Z,11Z,14Z)-O(8,9)); PA(a-21:0/20:3(5Z,8Z,11Z)-O(14R,15S)); PA(a-21:0/20:3(5Z,8Z,14Z)-O(11S,12R)); PA(a-21:0/20:3(6,8,11)-OH(5)); PA(a-21:0/20:3(8Z,11Z,14Z)-2OH(5,6)); PA(a-21:0/20:3(8Z,11Z,14Z)-O(5,6)); PA(a-21:0/20:4(5E,8Z,12Z,14Z)-OH(11R)); PA(a-21:0/20:4(5Z,7E,11Z,14Z)-OH(9)); PA(a-21:0/20:4(5Z,8Z,10E,14Z)-OH(12S)); PA(a-21:0/20:4(5Z,8Z,11Z,13E)+=O(15)); PA(a-21:0/20:4(5Z,8Z,11Z,13E)-OH(15S)); PA(a-21:0/20:4(5Z,8Z,11Z,14Z)-OH(16R)); PA(a-21:0/20:4(5Z,8Z,11Z,14Z)-OH(17)); PA(a-21:0/20:4(5Z,8Z,11Z,14Z)-OH(18R)); PA(a-21:0/20:4(5Z,8Z,11Z,14Z)-OH(19S)); PA(a-21:0/20:4(5Z,8Z,11Z,14Z)-OH(20)); PA(a-21:0/20:4(6E,8Z,11Z,13E)-2OH(5S,15S)); PA(a-21:0/20:4(6E,8Z,11Z,14Z)+=O(5)); PA(a-21:0/20:4(6E,8Z,11Z,14Z)-OH(5S)); PA(a-21:0/20:4(6Z,8E,10E,14Z)-2OH(5S,12R)); PA(a-21:0/20:4(7E,9E,11Z,13E)-3OH(5S,6R,15S)); PA(a-21:0/20:4(8Z,11Z,14Z,17Z)-2OH(5S,6R)); PA(a-21:0/20:5(5Z,8Z,10E,14Z,17Z)-OH(12)); PA(a-21:0/20:5(5Z,8Z,11Z,14Z,16E)-OH(18)); PA(a-21:0/20:5(5Z,8Z,11Z,14Z,16E)-OH(18R)); PA(a-21:0/20:5(6E,8Z,11Z,14Z,17Z)-OH(5)); PA(a-21:0/20:5(7Z,9Z,11E,13E,17Z)-3OH(5,6,15)); PA(a-21:0/21:0); PA(a-21:0/22:0); PA(a-21:0/22:5(4Z,7Z,10Z,13Z,19Z)-O(16,17)); PA(a-21:0/22:6(4Z,7Z,10Z,12E,16Z,19Z)-OH(14)); PA(a-21:0/22:6(4Z,7Z,10Z,13E,15E,19Z)-OH(17)); PA(a-21:0/22:6(4Z,7Z,11E,13Z,15E,19Z)-2OH(10S,17)); PA(a-21:0/22:6(4Z,8Z,10Z,13Z,16Z,19Z)-OH(7)); PA(a-21:0/22:6(5Z,7Z,10Z,13Z,16Z,19Z)-OH(4)); PA(a-21:0/22:6(5Z,8E,10Z,13Z,15E,19Z)-2OH(7S, 17S)); PA(a-21:0/5-iso PGF2VI); PA(a-21:0/6 keto-PGF1alpha); PA(a-21:0/8:0); PA(a-21:0/a-13:0); PA(a-21:0/a-15:0); PA(a-21:0/a-17:0); PA(a-21:0/a-21:0); PA(a-21:0/a-25:0); PA(a-21:0/i-12:0); PA(a-21:0/i-13:0); PA(a-21:0/i-14:0); PA(a-21:0/i-15:0); PA(a-21:0/i-16:0); PA(a-21:0/i-17:0); PA(a-21:0/i-18:0); PA(a-21:0/i-19:0); PA(a-21:0/i-20:0); PA(a-21:0/i-21:0); PA(a-21:0/i-22:0); PA(a-21:0/i-24:0); PA(a-21:0/LTE4); PA(a-21:0/PGD1); PA(a-21:0/PGD2); PA(a-21:0/PGE1); PA(a-21:0/PGE2); PA(a-21:0/PGF1alpha); PA(a-21:0/PGF2alpha); PA(a-21:0/PGJ2); PA(a-21:0/TXB2); PA(a-25:0/10:0); PA(a-25:0/12:0); PA(a-25:0/13:0); PA(a-25:0/14:0); PA(a-25:0/15:0); PA(a-25:0/16:0); PA(a-25:0/17:0); PA(a-25:0/18:0); PA(a-25:0/18:1(12Z)-2OH(9,10)); PA(a-25:0/18:1(12Z)-O(9S,10R)); PA(a-25:0/18:1(9Z)-O(12,13)); PA(a-25:0/18:2(10E,12Z)+=O(9)); PA(a-25:0/18:2(9Z,11E)+=O(13)); PA(a-25:0/18:3(10,12,15)-OH(9)); PA(a-25:0/18:3(9,11,15)-OH(13)); PA(a-25:0/19:0); PA(a-25:0/20:0); PA(a-25:0/20:3(5Z,11Z,14Z)-O(8,9)); PA(a-25:0/20:3(5Z,8Z,11Z)-O(14R,15S)); PA(a-25:0/20:3(5Z,8Z,14Z)-O(11S,12R)); PA(a-25:0/20:3(6,8,11)-OH(5)); PA(a-25:0/20:3(8Z,11Z,14Z)-2OH(5,6)); PA(a-25:0/20:3(8Z,11Z,14Z)-O(5,6)); PA(a-25:0/20:4(5E,8Z,12Z,14Z)-OH(11R)); PA(a-25:0/20:4(5Z,7E,11Z,14Z)-OH(9)); PA(a-25:0/20:4(5Z,8Z,10E,14Z)-OH(12S)); PA(a-25:0/20:4(5Z,8Z,11Z,13E)+=O(15)); PA(a-25:0/20:4(5Z,8Z,11Z,13E)-OH(15S)); PA(a-25:0/20:4(5Z,8Z,11Z,14Z)-OH(16R)); PA(a-25:0/20:4(5Z,8Z,11Z,14Z)-OH(17)); PA(a-25:0/20:4(5Z,8Z,11Z,14Z)-OH(18R)); PA(a-25:0/20:4(5Z,8Z,11Z,14Z)-OH(19S)); PA(a-25:0/20:4(5Z,8Z,11Z,14Z)-OH(20)); PA(a-25:0/20:4(6E,8Z,11Z,13E)-2OH(5S,15S)); PA(a-25:0/20:4(6E,8Z,11Z,14Z)+=O(5)); PA(a-25:0/20:4(6E,8Z,11Z,14Z)-OH(5S)); PA(a-25:0/20:4(6Z,8E,10E,14Z)-2OH(5S,12R)); PA(a-25:0/20:4(7E,9E,11Z,13E)-3OH(5S,6R,15S)); PA(a-25:0/20:4(8Z,11Z,14Z,17Z)-2OH(5S,6R)); PA(a-25:0/20:5(5Z,8Z,10E,14Z,17Z)-OH(12)); PA(a-25:0/20:5(5Z,8Z,11Z,14Z,16E)-OH(18)); PA(a-25:0/20:5(5Z,8Z,11Z,14Z,16E)-OH(18R)); PA(a-25:0/20:5(6E,8Z,11Z,14Z,17Z)-OH(5)); PA(a-25:0/20:5(7Z,9Z,11E,13E,17Z)-3OH(5,6,15)); PA(a-25:0/21:0); PA(a-25:0/22:0); PA(a-25:0/22:5(4Z,7Z,10Z,13Z,19Z)-O(16,17)); PA(a-25:0/22:6(4Z,7Z,10Z,12E,16Z,19Z)-OH(14)); PA(a-25:0/22:6(4Z,7Z,10Z,13E,15E,19Z)-OH(17)); PA(a-25:0/22:6(4Z,7Z,11E,13Z,15E,19Z)-2OH(10S,17)); PA(a-25:0/22:6(4Z,8Z,10Z,13Z,16Z,19Z)-OH(7)); PA(a-25:0/22:6(5Z,7Z,10Z,13Z,16Z,19Z)-OH(4)); PA(a-25:0/22:6(5Z,8E,10Z,13Z,15E,19Z)-2OH(7S, 17S)); PA(a-25:0/5-iso PGF2VI); PA(a-25:0/6 keto-PGF1alpha); PA(a-25:0/8:0); PA(a-25:0/a-13:0); PA(a-25:0/a-15:0); PA(a-25:0/a-17:0); PA(a-25:0/a-21:0); PA(a-25:0/a-25:0); PA(a-25:0/i-12:0); PA(a-25:0/i-13:0); PA(a-25:0/i-14:0); PA(a-25:0/i-15:0); PA(a-25:0/i-16:0); PA(a-25:0/i-17:0); PA(a-25:0/i-18:0); PA(a-25:0/i-19:0); PA(a-25:0/i-20:0); PA(a-25:0/i-21:0); PA(a-25:0/i-22:0); PA(a-25:0/i-24:0); PA(a-25:0/LTE4); PA(a-25:0/PGD1); PA(a-25:0/PGD2); PA(a-25:0/PGE1); PA(a-25:0/PGE2); PA(a-25:0/PGF1alpha); PA(a-25:0/PGF2alpha); PA(a-25:0/PGJ2); PA(a-25:0/TXB2); PA(i-12:0/18:1(12Z)-2OH(9,10)); PA(i-12:0/18:1(12Z)-O(9S,10R)); PA(i-12:0/18:1(9Z)-O(12,13)); PA(i-12:0/18:2(10E,12Z)+=O(9)); PA(i-12:0/18:2(9Z,11E)+=O(13)); PA(i-12:0/18:2(9Z,11Z)); PA(i-12:0/18:3(10,12,15)-OH(9)); PA(i-12:0/18:3(9,11,15)-OH(13)); PA(i-12:0/20:3(5Z,11Z,14Z)-O(8,9)); PA(i-12:0/20:3(5Z,8Z,11Z)-O(14R,15S)); PA(i-12:0/20:3(5Z,8Z,14Z)-O(11S,12R)); PA(i-12:0/20:3(6,8,11)-OH(5)); PA(i-12:0/20:3(8Z,11Z,14Z)-2OH(5,6)); PA(i-12:0/20:3(8Z,11Z,14Z)-O(5,6)); PA(i-12:0/20:4(5E,8Z,12Z,14Z)-OH(11R)); PA(i-12:0/20:4(5Z,7E,11Z,14Z)-OH(9)); PA(i-12:0/20:4(5Z,8Z,10E,14Z)-OH(12S)); PA(i-12:0/20:4(5Z,8Z,11Z,13E)+=O(15)); PA(i-12:0/20:4(5Z,8Z,11Z,13E)-OH(15S)); PA(i-12:0/20:4(5Z,8Z,11Z,14Z)-OH(16R)); PA(i-12:0/20:4(5Z,8Z,11Z,14Z)-OH(17)); PA(i-12:0/20:4(5Z,8Z,11Z,14Z)-OH(18R)); PA(i-12:0/20:4(5Z,8Z,11Z,14Z)-OH(19S)); PA(i-12:0/20:4(5Z,8Z,11Z,14Z)-OH(20)); PA(i-12:0/20:4(6E,8Z,11Z,13E)-2OH(5S,15S)); PA(i-12:0/20:4(6E,8Z,11Z,14Z)+=O(5)); PA(i-12:0/20:4(6E,8Z,11Z,14Z)-OH(5S)); PA(i-12:0/20:4(6Z,8E,10E,14Z)-2OH(5S,12R)); PA(i-12:0/20:4(7E,9E,11Z,13E)-3OH(5S,6R,15S)); PA(i-12:0/20:4(8Z,11Z,14Z,17Z)-2OH(5S,6R)); PA(i-12:0/20:5(5Z,8Z,10E,14Z,17Z)-OH(12)); PA(i-12:0/20:5(5Z,8Z,11Z,14Z,16E)-OH(18)); PA(i-12:0/20:5(5Z,8Z,11Z,14Z,16E)-OH(18R)); PA(i-12:0/20:5(6E,8Z,11Z,14Z,17Z)-OH(5)); PA(i-12:0/20:5(7Z,9Z,11E,13E,17Z)-3OH(5,6,15)); PA(i-12:0/22:5(4Z,7Z,10Z,13Z,19Z)-O(16,17)); PA(i-12:0/22:6(4Z,7Z,10Z,12E,16Z,19Z)-OH(14)); PA(i-12:0/22:6(4Z,7Z,10Z,13E,15E,19Z)-OH(17)); PA(i-12:0/22:6(4Z,7Z,11E,13Z,15E,19Z)-2OH(10S,17)); PA(i-12:0/22:6(4Z,8Z,10Z,13Z,16Z,19Z)-OH(7))